AGORA2 Enterococcus faecium EnGen0377: Lipopolysaccharide biosynthesis
Organism: Enterococcus faecium EnGen0377
3 reactions and 4 genes.

1. Glucosyltransferase IV, reversible (GLCTR4r), EC 2.4.1.-
   phosphate + Sucrose ⇌ D-Fructose + D-Glucose 1-phosphate  (cytosol)
   Genes: WP_002288137.1

2. 3-deoxy-manno-octulosonate cytidylyltransferase (KDOCT2), EC 2.7.7.38
   CTP + 3-Deoxy-D-manno-2-octulosonate → CMP-3-deoxy-D-manno-octulosonate + Diphosphate  (cytosol)
   Genes: E6A31_RS07860 or I577_RS13740

3. dTDP-4-dehydrorhamnose reductase, reversible (TDPDRRr), EC 1.1.1.133
   dTDP-4-dehydro-6-deoxy-L-mannose(2-) + H+ + NADPH ⇌ dTDP-L-rhamnose + NADP+  (cytosol)
   Genes: I577_RS04080 or I577_RS04080